peptidoglycan recycling II in an organism or community that the file does not name
Subsystem of SGB_006 (petemeng/metagenomics-best-practices), a genome-scale metabolic model of an organism or community that the file does not name. It holds 9 reactions and 4 genes.

1. chitobiose N-acetylglucosaminohydrolase, EC 3.2.1.52
   H2O + Chitobiose -> 2 N-Acetyl-D-glucosamine  (cytosol)
   Genes: SGB_006__k141_11416_3 or SGB_006__k141_8422_3

2. beta-D-Galactosyl-1,4-beta-D-glucosylceramide N-acetylhexosaminohydrolase, EC 3.2.1.52
   H2O + GA2 -> LacCer + N-Acetyl-D-chondrosamine  (cytosol)
   Genes: SGB_006__k141_11416_3 or SGB_006__k141_8422_3

3. N-Acetylmuramoyl-Ala amidohydrolase, EC 3.5.1.28
   H2O + N-Acetylmuramoyl-Ala <-> L-Alanine + N-Acetyl-D-muramoate  (cytosol)
   Genes: SGB_006__k141_24962_3 or SGB_006__k141_31667_5

4. Trihexosylceramide N-acetylhexosaminohydrolase, EC 3.2.1.52
   H2O + Globoside -> N-Acetyl-D-chondrosamine + Trihexosylceramide  (cytosol)
   Genes: SGB_006__k141_11416_3 or SGB_006__k141_8422_3

5. N-Acetyl-D-galactosaminyl-(N-acetylneuraminyl)-D-galactosyl-D- glucosylceramide N-acetylhexosaminohydrolase, EC 3.2.1.52
   H2O + GM2 -> N-Acetyl-D-chondrosamine + GM3  (cytosol)
   Genes: SGB_006__k141_11416_3 or SGB_006__k141_8422_3

6. chitobiose N-acetylglucosaminohydrolase, EC 3.2.1.52
   H2O + Chitobiose -> 2 N-Acetyl-beta-D-glucosamine  (cytosol)
   Genes: SGB_006__k141_11416_3 or SGB_006__k141_8422_3

7. beta-D-Galactosyl-1,4-beta-D-glucosylceramide N-acetylhexosaminohydrolase, EC 3.2.1.52
   H2O + GA2 -> LacCer + N-Acetyl-beta-D-galactosamine  (cytosol)
   Genes: SGB_006__k141_11416_3 or SGB_006__k141_8422_3

8. Trihexosylceramide N-acetylhexosaminohydrolase, EC 3.2.1.52
   H2O + Globoside -> Trihexosylceramide + N-Acetyl-beta-D-galactosamine  (cytosol)
   Genes: SGB_006__k141_11416_3 or SGB_006__k141_8422_3

9. N-Acetyl-D-galactosaminyl-(N-acetylneuraminyl)-D-galactosyl-D- glucosylceramide N-acetylhexosaminohydrolase, EC 3.2.1.52
   H2O + GM2 -> GM3 + N-Acetyl-beta-D-galactosamine  (cytosol)
   Genes: SGB_006__k141_11416_3 or SGB_006__k141_8422_3

Genes: SGB_006__k141_11416_3, SGB_006__k141_8422_3, SGB_006__k141_24962_3, SGB_006__k141_31667_5